One subsystem of AGORA2 Escherichia coli P0299438 4, a genome-scale metabolic model of Escherichia coli P0299438 4, version 2.01: 1141 reactions (part 3 of 6).

reaction | equation | compartment | EC | gene rule | PMID
crotonobetaine diffusion extracellular to periplasm | crotonobetaine [extracellular space] ⇌ crotonobetaine [periplasm] | several | - | - | -
Crotonobetaine transport, periplasmatic | crotonobetaine [cytosol] → crotonobetaine [periplasm] | several | - | - | -
Cu2+ diffusion extracellular to periplasm | Cu2+ [extracellular space] ⇌ Cu2+ [periplasm] | several | - | - | -
Copper transport via ABC system, periplasmatic | ATP [cytosol] + Cu2+ [periplasm] + H2O [cytosol] → ADP [cytosol] + Cu2+ [cytosol] + H+ [cytosol] + phosphate [cytosol] | several | - | - | -
Copper export via ATPase, periplasmatic | ATP [cytosol] + Cu2+ [cytosol] + H2O [cytosol] → ADP [cytosol] + Cu2+ [periplasm] + H+ [cytosol] + phosphate [cytosol] | several | - | - | -
cerivastatin-M1-glucuronide diffusion extracellular to periplasm | cerivastatin-M1-glucuronide [extracellular space] ⇌ cerivastatin-M1-glucuronide [periplasm] | several | - | - | -
Glucuronate transport in via proton symport cerivastatin-M1-glucuronide, periplasmatic | cerivastatin-M1-glucuronide [periplasm] + H+ [periplasm] → cerivastatin-M1-glucuronide [cytosol] + H+ [cytosol] | several | - | - | -
cerivastatin-M23-glucuronide diffusion extracellular to periplasm | cerivastatin-M23-glucuronide [extracellular space] ⇌ cerivastatin-M23-glucuronide [periplasm] | several | - | - | -
Glucuronate transport in via proton symport cerivastatin-M23-glucuronide, periplasmatic | cerivastatin-M23-glucuronide [periplasm] + H+ [periplasm] → cerivastatin-M23-glucuronide [cytosol] + H+ [cytosol] | several | - | - | -
Cyanate diffusion extracellular to periplasm | Cyanate [extracellular space] ⇌ Cyanate [periplasm] | several | - | - | -
Cyanate transport via proton symport, periplasmatic | Cyanate [periplasm] + H+ [periplasm] → Cyanate [cytosol] + H+ [cytosol] | several | - | - | -
Cytidine diffusion extracellular to periplasm | Cytidine [extracellular space] ⇌ Cytidine [periplasm] | several | - | - | -
cytidine transport in via proton symport, periplasmatic | Cytidine [periplasm] + H+ [periplasm] → Cytidine [cytosol] + H+ [cytosol] | several | - | - | -
Cytidine Transport in via Sodium Symport, periplasmatic | Cytidine [periplasm] + Sodium [periplasm] → Cytidine [cytosol] + Sodium [cytosol] | several | - | - | -
Clonazepam diffusion extracellular to periplasm | Clonazepam [extracellular space] ⇌ Clonazepam [periplasm] | several | - | - | -
Deaminated Amiodarone Glucuronide (M14) diffusion extracellular to periplasm | Deaminated Amiodarone Glucuronide (M14) [extracellular space] ⇌ Deaminated Amiodarone Glucuronide (M14) [periplasm] | several | - | - | -
Glucuronate transport in via proton symport Deaminated Amiodarone Glucuronide (M14), periplasmatic | Deaminated Amiodarone Glucuronide (M14) [periplasm] + H+ [periplasm] → Deaminated Amiodarone Glucuronide (M14) [cytosol] + H+ [cytosol] | several | - | - | -
beta-glucuronidase reaction product export Deaminated Amiodarone (M5), periplasmatic | Deaminated Amiodarone (M5) [cytosol] → Deaminated Amiodarone (M5) [periplasm] | several | - | - | -
Deaminated Amiodarone (M5) diffusion extracellular to periplasm | Deaminated Amiodarone (M5) [extracellular space] ⇌ Deaminated Amiodarone (M5) [periplasm] | several | - | - | -
2-deoxyadenosine diffusion extracellular to periplasm | 2-deoxyadenosine [extracellular space] ⇌ 2-deoxyadenosine [periplasm] | several | - | - | -
deoxyadenosine transport in via proton symport reversible, periplasmatic | 2-deoxyadenosine [periplasm] + H+ [periplasm] ⇌ 2-deoxyadenosine [cytosol] + H+ [cytosol] | several | - | - | -
Diclofenac Acyl Glucuronide diffusion extracellular to periplasm | Diclofenac Acyl Glucuronide [extracellular space] ⇌ Diclofenac Acyl Glucuronide [periplasm] | several | - | - | -
Glucuronate transport in via proton symport Diclofenac Acyl Glucuronide, periplasmatic | Diclofenac Acyl Glucuronide [periplasm] + H+ [periplasm] → Diclofenac Acyl Glucuronide [cytosol] + H+ [cytosol] | several | - | - | -
beta-glucuronidase reaction product export Diclofenac, periplasmatic | Diclofenac [cytosol] → Diclofenac [periplasm] | several | - | - | -
Diclofenac diffusion extracellular to periplasm | Diclofenac [extracellular space] ⇌ Diclofenac [periplasm] | several | - | - | -
Deoxycytidine diffusion extracellular to periplasm | Deoxycytidine [extracellular space] ⇌ Deoxycytidine [periplasm] | several | - | - | -
deoxycytidine transport in via proton symport reversible, periplasmatic | Deoxycytidine [periplasm] + H+ [periplasm] ⇌ Deoxycytidine [cytosol] + H+ [cytosol] | several | - | - | -
Di-N-Desethylamiodarone Glucuronide Conjugate (DDEA_Glc)  diffusion extracellular to periplasm | Di-N-Desethylamiodarone Glucuronide Conjugate (DDEA_Glc) [extracellular space] ⇌ Di-N-Desethylamiodarone Glucuronide Conjugate (DDEA_Glc) [periplasm] | several | - | - | -
Glucuronate transport in via proton symport Di-N-Desethylamiodarone Glucuronide Conjugate (DDEA_Glc), periplasmatic | Di-N-Desethylamiodarone Glucuronide Conjugate (DDEA_Glc) [periplasm] + H+ [periplasm] → Di-N-Desethylamiodarone Glucuronide Conjugate (DDEA_Glc) [cytosol] + H+ [cytosol] | several | - | - | -
beta-glucuronidase reaction product export Di-N-Desethylamiodarone (DDEA), periplasmatic | Di-N-Desethylamiodarone (DDEA) [cytosol] → Di-N-Desethylamiodarone (DDEA) [periplasm] | several | - | - | -
Di-N-Desethylamiodarone (DDEA)  diffusion extracellular to periplasm | Di-N-Desethylamiodarone (DDEA) [extracellular space] ⇌ Di-N-Desethylamiodarone (DDEA) [periplasm] | several | - | - | -
Desmethylastemozole Glucuronide diffusion extracellular to periplasm | Desmethylastemozole Glucuronide [extracellular space] ⇌ Desmethylastemozole Glucuronide [periplasm] | several | - | - | -
Glucuronate transport in via proton symport Desmethylastemozole Glucuronide, periplasmatic | Desmethylastemozole Glucuronide [periplasm] + H+ [periplasm] → Desmethylastemozole Glucuronide [cytosol] + H+ [cytosol] | several | - | - | -
beta-glucuronidase reaction product export Desmethylastemizole, periplasmatic | Desmethylastemizole [cytosol] → Desmethylastemizole [periplasm] | several | - | - | -
Desmethylastemizole diffusion extracellular to periplasm | Desmethylastemizole [extracellular space] ⇌ Desmethylastemizole [periplasm] | several | - | - | -
Gemcitabine diffusion extracellular to periplasm | Gemcitabine [extracellular space] ⇌ Gemcitabine [periplasm] | several | - | - | -
Cytidine Deaminase (Gemcitabine), periplasmatic | Gemcitabine + H2O + H+ → 2,2-Difluorodeoxyuridine + Ammonium | periplasm | - | - | -
2,2-Difluorodeoxyuridine diffusion extracellular to periplasm | 2,2-Difluorodeoxyuridine [extracellular space] ⇌ 2,2-Difluorodeoxyuridine [periplasm] | several | - | - | -
Deoxyguanosine diffusion extracellular to periplasm | Deoxyguanosine [extracellular space] ⇌ Deoxyguanosine [periplasm] | several | - | - | -
deoxyguanosine transport in via proton symport, periplasmatic | Deoxyguanosine [periplasm] + H+ [periplasm] → Deoxyguanosine [cytosol] + H+ [cytosol] | several | - | - | -
2,3-dihydroxicinnamic acid diffusion extracellular to periplasm | 2,3-dihydroxicinnamic acid [extracellular space] ⇌ 2,3-dihydroxicinnamic acid [periplasm] | several | - | - | -
2,3-dihydroxicinnamic acid transport in via proton symport reversible, periplasmatic | 2,3-dihydroxicinnamic acid [periplasm] + H+ [periplasm] ⇌ 2,3-dihydroxicinnamic acid [cytosol] + H+ [cytosol] | several | - | - | -
3-(2,3-Dihydroxyphenyl)propanoate diffusion extracellular to periplasm | 3-(2,3-Dihydroxyphenyl)propanoate [extracellular space] ⇌ 3-(2,3-Dihydroxyphenyl)propanoate [periplasm] | several | - | - | -
3-(2,3-Dihydroxyphenyl)propanoate transport in via proton symport reversible, periplasmatic | 3-(2,3-Dihydroxyphenyl)propanoate [periplasm] + H+ [periplasm] ⇌ 3-(2,3-Dihydroxyphenyl)propanoate [cytosol] + H+ [cytosol] | several | - | - | -
Digoxin 16-Glucuronide diffusion extracellular to periplasm | Digoxin 16-Glucuronide [extracellular space] ⇌ Digoxin 16-Glucuronide [periplasm] | several | - | - | -
Glucuronate transport in via proton symport Digoxin 16-Glucuronide, periplasmatic | Digoxin 16-Glucuronide [periplasm] + H+ [periplasm] → Digoxin 16-Glucuronide [cytosol] + H+ [cytosol] | several | - | - | -
beta-glucuronidase reaction product export Digoxin, periplasmatic | Digoxin [cytosol] → Digoxin [periplasm] | several | - | - | -
Digoxin diffusion extracellular to periplasm | Digoxin [extracellular space] ⇌ Digoxin [periplasm] | several | - | - | -
Deoxyinosine diffusion extracellular to periplasm | Deoxyinosine [extracellular space] ⇌ Deoxyinosine [periplasm] | several | - | - | -
deoxyinosine transport in via proton symport, periplasmatic | Deoxyinosine [periplasm] + H+ [periplasm] → Deoxyinosine [cytosol] + H+ [cytosol] | several | - | - | -
Deleobuvir Glucuronide diffusion extracellular to periplasm | Deleobuvir Glucuronide [extracellular space] ⇌ Deleobuvir Glucuronide [periplasm] | several | - | - | -
Glucuronate transport in via proton symport Deleobuvir Glucuronide, periplasmatic | Deleobuvir Glucuronide [periplasm] + H+ [periplasm] → Deleobuvir Glucuronide [cytosol] + H+ [cytosol] | several | - | - | -
beta-glucuronidase reaction product export Deleobuvir, periplasmatic | Deleobuvir [cytosol] → Deleobuvir [periplasm] | several | - | - | -
Deleobuvir diffusion extracellular to periplasm | Deleobuvir [extracellular space] ⇌ Deleobuvir [periplasm] | several | - | - | -
Dimethylamine diffusion extracellular to periplasm | Dimethylamine [extracellular space] ⇌ Dimethylamine [periplasm] | several | - | - | -
Dimethylamine transport via proton symport, reversible, periplasmatic | Dimethylamine [periplasm] + H+ [periplasm] ⇌ Dimethylamine [cytosol] + H+ [cytosol] | several | - | - | -
Dimethyl sulfoxide diffusion extracellular to periplasm | Dimethyl sulfoxide [extracellular space] ⇌ Dimethyl sulfoxide [periplasm] | several | - | - | -
Dimethyl sulfide diffusion extracellular to periplasm | Dimethyl sulfide [extracellular space] ⇌ Dimethyl sulfide [periplasm] | several | - | - | -
beta-glucuronidase reaction product export 5-O-Desmethyl Donepezil, periplasmatic | 5-O-Desmethyl Donepezil [cytosol] → 5-O-Desmethyl Donepezil [periplasm] | several | - | - | -
5-O-Desmethyl Donepezil diffusion extracellular to periplasm | 5-O-Desmethyl Donepezil [extracellular space] ⇌ 5-O-Desmethyl Donepezil [periplasm] | several | - | - | -
beta-glucuronidase reaction product export 6-O-Desmethyldonepezil, periplasmatic | 6-O-Desmethyldonepezil [cytosol] → 6-O-Desmethyldonepezil [periplasm] | several | - | - | -
6-O-Desmethyldonepezil diffusion extracellular to periplasm | 6-O-Desmethyldonepezil [extracellular space] ⇌ 6-O-Desmethyldonepezil [periplasm] | several | - | - | -
Donepezil Metabolite M11 diffusion extracellular to periplasm | Donepezil Metabolite M11 [extracellular space] ⇌ Donepezil Metabolite M11 [periplasm] | several | - | - | -
Glucuronate transport in via proton symport Donepezil Metabolite M11, periplasmatic | Donepezil Metabolite M11 [periplasm] + H+ [periplasm] → Donepezil Metabolite M11 [cytosol] + H+ [cytosol] | several | - | - | -
Donepezil Metabolite M12 diffusion extracellular to periplasm | Donepezil Metabolite M12 [extracellular space] ⇌ Donepezil Metabolite M12 [periplasm] | several | - | - | -
Glucuronate transport in via proton symport Donepezil Metabolite M12, periplasmatic | Donepezil Metabolite M12 [periplasm] + H+ [periplasm] → Donepezil Metabolite M12 [cytosol] + H+ [cytosol] | several | - | - | -
Donepezil Metabolite M13 diffusion extracellular to periplasm | Donepezil Metabolite M13 [extracellular space] ⇌ Donepezil Metabolite M13 [periplasm] | several | - | - | -
Glucuronate transport in via proton symport Donepezil Metabolite M13, periplasmatic | Donepezil Metabolite M13 [periplasm] + H+ [periplasm] → Donepezil Metabolite M13 [cytosol] + H+ [cytosol] | several | - | - | -
Donepezil Metabolite M14 diffusion extracellular to periplasm | Donepezil Metabolite M14 [extracellular space] ⇌ Donepezil Metabolite M14 [periplasm] | several | - | - | -
Glucuronate transport in via proton symport Donepezil Metabolite M14, periplasmatic | Donepezil Metabolite M14 [periplasm] + H+ [periplasm] → Donepezil Metabolite M14 [cytosol] + H+ [cytosol] | several | - | - | -
beta-glucuronidase reaction product export Donepezil Metabolite M9, periplasmatic | Donepezil Metabolite M9 [cytosol] → Donepezil Metabolite M9 [periplasm] | several | - | - | -
Donepezil Metabolite M9 diffusion extracellular to periplasm | Donepezil Metabolite M9 [extracellular space] ⇌ Donepezil Metabolite M9 [periplasm] | several | - | - | -
Etravarine Dihydroxylated Glucuronide diffusion extracellular to periplasm | Etravarine Dihydroxylated Glucuronide [extracellular space] ⇌ Etravarine Dihydroxylated Glucuronide [periplasm] | several | - | - | -
Glucuronate transport in via proton symport Etravarine Dihydroxylated Glucuronide, periplasmatic | Etravarine Dihydroxylated Glucuronide [periplasm] + H+ [periplasm] → Etravarine Dihydroxylated Glucuronide [cytosol] + H+ [cytosol] | several | - | - | -
beta-glucuronidase reaction product export Etravarine Dihydroxylated (M4  M5  M6), periplasmatic | Etravarine Dihydroxylated (M4, M5, M6) [cytosol] → Etravarine Dihydroxylated (M4, M5, M6) [periplasm] | several | - | - | -
Etravarine Dihydroxylated (M4, M5, M6) diffusion extracellular to periplasm | Etravarine Dihydroxylated (M4, M5, M6) [extracellular space] ⇌ Etravarine Dihydroxylated (M4, M5, M6) [periplasm] | several | - | - | -
Dihydroxyvoriconazole Glucuronide diffusion extracellular to periplasm | Dihydroxyvoriconazole Glucuronide [extracellular space] ⇌ Dihydroxyvoriconazole Glucuronide [periplasm] | several | - | - | -
Glucuronate transport in via proton symport Dihydroxyvoriconazole Glucuronide, periplasmatic | Dihydroxyvoriconazole Glucuronide [periplasm] + H+ [periplasm] → Dihydroxyvoriconazole Glucuronide [cytosol] + H+ [cytosol] | several | - | - | -
beta-glucuronidase reaction product export Dihydroxyvoriconazole, periplasmatic | Dihydroxyvoriconazole [cytosol] → Dihydroxyvoriconazole [periplasm] | several | - | - | -
Dihydroxyvoriconazole diffusion extracellular to periplasm | Dihydroxyvoriconazole [extracellular space] ⇌ Dihydroxyvoriconazole [periplasm] | several | - | - | -
2-deoxy-D-ribose diffusion extracellular to periplasm | 2-deoxy-D-ribose [extracellular space] ⇌ 2-deoxy-D-ribose [periplasm] | several | - | - | -
Deoxyribose transport via ABC system, periplasmatic | ATP [cytosol] + 2-deoxy-D-ribose [periplasm] + H2O [cytosol] → ADP [cytosol] + 2-deoxy-D-ribose [cytosol] + H+ [cytosol] + phosphate [cytosol] | several | - | - | -
Deoxyuridine diffusion extracellular to periplasm | Deoxyuridine [extracellular space] ⇌ Deoxyuridine [periplasm] | several | - | - | -
deoxyuridine transport in via proton symport, periplasmatic | Deoxyuridine [periplasm] + H+ [periplasm] → Deoxyuridine [cytosol] + H+ [cytosol] | several | - | - | -
Dextrorphan O-Glucuronide diffusion extracellular to periplasm | Dextrorphan O-Glucuronide [extracellular space] ⇌ Dextrorphan O-Glucuronide [periplasm] | several | - | - | -
Glucuronate transport in via proton symport Dextrorphan O-Glucuronide, periplasmatic | Dextrorphan O-Glucuronide [periplasm] + H+ [periplasm] → Dextrorphan O-Glucuronide [cytosol] + H+ [cytosol] | several | - | - | -
beta-glucuronidase reaction product export Dextrorphan, periplasmatic | Dextrorphan [cytosol] → Dextrorphan [periplasm] | several | - | - | -
Dextrorphan diffusion extracellular to periplasm | Dextrorphan [extracellular space] ⇌ Dextrorphan [periplasm] | several | - | - | -
Efavirenz Glucuronide diffusion extracellular to periplasm | Efavirenz Glucuronide [extracellular space] ⇌ Efavirenz Glucuronide [periplasm] | several | - | - | -
Glucuronate transport in via proton symport Efavirenz Glucuronide, periplasmatic | Efavirenz Glucuronide [periplasm] + H+ [periplasm] → Efavirenz Glucuronide [cytosol] + H+ [cytosol] | several | - | - | -
beta-glucuronidase reaction product export Efavirenz, periplasmatic | Efavirenz [cytosol] → Efavirenz [periplasm] | several | - | - | -
Efavirenz diffusion extracellular to periplasm | Efavirenz [extracellular space] ⇌ Efavirenz [periplasm] | several | - | - | -
Eltrombopag Glucuronide (M2) diffusion extracellular to periplasm | Eltrombopag Glucuronide (M2) [extracellular space] ⇌ Eltrombopag Glucuronide (M2) [periplasm] | several | - | - | -
Glucuronate transport in via proton symport Eltrombopag Glucuronide (M2), periplasmatic | Eltrombopag Glucuronide (M2) [periplasm] + H+ [periplasm] → Eltrombopag Glucuronide (M2) [cytosol] + H+ [cytosol] | several | - | - | -
Eltrombopag M3 (Glucuronide Conjugate) diffusion extracellular to periplasm | Eltrombopag M3 (Glucuronide Conjugate) [extracellular space] ⇌ Eltrombopag M3 (Glucuronide Conjugate) [periplasm] | several | - | - | -
Glucuronate transport in via proton symport Eltrombopag M3 (Glucuronide Conjugate), periplasmatic | Eltrombopag M3 (Glucuronide Conjugate) [periplasm] + H+ [periplasm] → Eltrombopag M3 (Glucuronide Conjugate) [cytosol] + H+ [cytosol] | several | - | - | -
Eltrombopag M4 (Glucuronide Conjugate) diffusion extracellular to periplasm | Eltrombopag M4 (Glucuronide Conjugate) [extracellular space] ⇌ Eltrombopag M4 (Glucuronide Conjugate) [periplasm] | several | - | - | -
Glucuronate transport in via proton symport Eltrombopag M4 (Glucuronide Conjugate), periplasmatic | Eltrombopag M4 (Glucuronide Conjugate) [periplasm] + H+ [periplasm] → Eltrombopag M4 (Glucuronide Conjugate) [cytosol] + H+ [cytosol] | several | - | - | -
beta-glucuronidase reaction product export Eltrombopag, periplasmatic | Eltrombopag [cytosol] → Eltrombopag [periplasm] | several | - | - | -
Eltrombopag diffusion extracellular to periplasm | Eltrombopag [extracellular space] ⇌ Eltrombopag [periplasm] | several | - | - | -
17beta-estradiol 3-glucosiduronic acid diffusion extracellular to periplasm | 17beta-estradiol 3-glucosiduronic acid [extracellular space] ⇌ 17beta-estradiol 3-glucosiduronic acid [periplasm] | several | - | - | -
Glucuronate transport in via proton symport estradiol-17-glucuronide, periplasmatic | 17beta-estradiol 3-glucosiduronic acid [periplasm] + H+ [periplasm] → 17beta-estradiol 3-glucosiduronic acid [cytosol] + H+ [cytosol] | several | - | - | -
beta-glucuronidase reaction product export estradiol, periplasmatic | Estradiol c [cytosol] → Estradiol c [periplasm] | several | - | - | -
estradiol diffusion extracellular to periplasm | Estradiol c [extracellular space] ⇌ Estradiol c [periplasm] | several | - | - | -
16-Glucuronide-estriol diffusion extracellular to periplasm | 16-Glucuronide-estriol [extracellular space] ⇌ 16-Glucuronide-estriol [periplasm] | several | - | - | -
Glucuronate transport in via proton symport estriol-16-glucuronide, periplasmatic | 16-Glucuronide-estriol [periplasm] + H+ [periplasm] → 16-Glucuronide-estriol [cytosol] + H+ [cytosol] | several | - | - | -
beta-glucuronidase reaction product export estriol, periplasmatic | Estriol c [cytosol] → Estriol c [periplasm] | several | - | - | -
estriol diffusion extracellular to periplasm | Estriol c [extracellular space] ⇌ Estriol c [periplasm] | several | - | - | -
estrone 3-glucosiduronic acid diffusion extracellular to periplasm | estrone 3-glucosiduronic acid [extracellular space] ⇌ estrone 3-glucosiduronic acid [periplasm] | several | - | - | -
Glucuronate transport in via proton symport Estrone-3-glucuronide, periplasmatic | estrone 3-glucosiduronic acid [periplasm] + H+ [periplasm] → estrone 3-glucosiduronic acid [cytosol] + H+ [cytosol] | several | - | - | -
estrone diffusion extracellular to periplasm | Estrone cytosol [extracellular space] ⇌ Estrone cytosol [periplasm] | several | - | - | -
beta-glucuronidase reaction product export estrone, periplasmatic | Estrone cytosol [cytosol] → Estrone cytosol [periplasm] | several | - | - | -
etha[c] diffusion extracellular to periplasm | Ethanolamine [extracellular space] ⇌ Ethanolamine [periplasm] | several | - | - | -
Ethanolamine transport in via proton symport, periplasmatic | Ethanolamine [periplasm] + H+ [periplasm] → Ethanolamine [cytosol] + H+ [cytosol] | several | - | - | -
ethanesulfonate diffusion extracellular to periplasm | ethanesulfonate [extracellular space] ⇌ ethanesulfonate [periplasm] | several | - | - | -
ethanesulfonate transport via ABC system, periplasmatic | ATP [cytosol] + ethanesulfonate [periplasm] + H2O [cytosol] → ADP [cytosol] + ethanesulfonate [cytosol] + H+ [cytosol] + phosphate [cytosol] | several | - | - | -
ethanol diffusion extracellular to periplasm | Ethanol [extracellular space] ⇌ Ethanol [periplasm] | several | - | - | -
ethanol reversible transport via proton symport, periplasmatic | Ethanol [periplasm] + H+ [periplasm] ⇌ Ethanol [cytosol] + H+ [cytosol] | several | - | - | -
Ezetimibe Glucuronide diffusion extracellular to periplasm | Ezetimibe Glucuronide [extracellular space] ⇌ Ezetimibe Glucuronide [periplasm] | several | - | - | -
Glucuronate transport in via proton symport Ezetimibe Glucuronide, periplasmatic | Ezetimibe Glucuronide [periplasm] + H+ [periplasm] → Ezetimibe Glucuronide [cytosol] + H+ [cytosol] | several | - | - | -
beta-glucuronidase reaction product export Ezetimibe, periplasmatic | Ezetimibe [cytosol] → Ezetimibe [periplasm] | several | - | - | -
Ezetimibe diffusion extracellular to periplasm | Ezetimibe [extracellular space] ⇌ Ezetimibe [periplasm] | several | - | - | -
formaldehyde diffusion extracellular to periplasm | formaldehyde [extracellular space] ⇌ formaldehyde [periplasm] | several | - | - | -
Free Diffusion, periplasmatic | formaldehyde [periplasm] ⇌ formaldehyde [cytosol] | several | - | - | -
5-Fluorocytosine diffusion extracellular to periplasm | 5-Fluorocytosine [extracellular space] ⇌ 5-Fluorocytosine [periplasm] | several | - | - | -
5-fluorocytosine transport via Faciliated Diffusion, periplasmatic | 5-Fluorocytosine [periplasm] ⇌ 5-Fluorocytosine [cytosol] | several | - | - | -
Fe2+ diffusion extracellular to periplasm | Fe2+ [extracellular space] ⇌ Fe2+ [periplasm] | several | - | - | -
iron (II) transport via ABC system, periplasmatic | ATP [cytosol] + Fe2+ [periplasm] + H2O [cytosol] → ADP [cytosol] + Fe2+ [cytosol] + H+ [cytosol] + phosphate [cytosol] | several | - | - | -
Fe3+ diffusion extracellular to periplasm | Fe3+ [extracellular space] ⇌ Fe3+ [periplasm] | several | - | - | -
iron (III) transport via ABC system, periplasmatic | ATP [cytosol] + Fe3+ [periplasm] + H2O [cytosol] → ADP [cytosol] + Fe3+ [cytosol] + H+ [cytosol] + phosphate [cytosol] | several | 3.6.3.30 | - | -
iron III transport, periplasmatic | Fe3+ [periplasm] → Fe3+ [cytosol] | several | - | - | -
Ferrichrome diffusion extracellular to periplasm | Ferrichrome [extracellular space] ⇌ Ferrichrome [periplasm] | several | - | - | -
Ferrichrome transport via ABC module, periplasmatic | ATP [cytosol] + Ferrichrome [periplasm] + H2O [cytosol] → ADP [cytosol] + Ferrichrome [cytosol] + H+ [cytosol] + phosphate [cytosol] | several | 3.6.3.34 | - | -
Folate secretion, periplasmatic | Folate [cytosol] → Folate [periplasm] | several | - | - | -
Folate diffusion extracellular to periplasm | Folate [extracellular space] ⇌ Folate [periplasm] | several | - | - | -
Formate diffusion extracellular to periplasm | Formate [extracellular space] ⇌ Formate [periplasm] | several | - | - | -
formate transport in via proton symport, periplasmatic | Formate [periplasm] + H+ [periplasm] ⇌ Formate [cytosol] + H+ [cytosol] | several | - | - | -
D-Fructuronate diffusion extracellular to periplasm | D-Fructuronate [extracellular space] ⇌ D-Fructuronate [periplasm] | several | - | - | -
D-fructuronate transport via proton symport, reversible, periplasmatic | D-Fructuronate [periplasm] + H+ [periplasm] ⇌ D-Fructuronate [cytosol] + H+ [cytosol] | several | - | - | -
D-Fructose diffusion extracellular to periplasm | D-Fructose [extracellular space] ⇌ D-Fructose [periplasm] | several | - | - | -
D-fructose transport via PEP:Pyr PTS, periplasmatic | D-Fructose [periplasm] + Phosphoenolpyruvate [cytosol] → D-Fructose 1-phosphate [cytosol] + Pyruvate [cytosol] | several | - | - | -
L-Fucose 1-phosphate diffusion extracellular to periplasm | L-Fucose 1-phosphate [extracellular space] ⇌ L-Fucose 1-phosphate [periplasm] | several | - | - | -
Fucose 1-phosphate transport via phosphate antiport, periplasmatic | L-Fucose 1-phosphate [periplasm] + 2 phosphate [cytosol] ⇌ L-Fucose 1-phosphate [cytosol] + 2 phosphate [periplasm] | several | - | - | -
Fumarate diffusion extracellular to periplasm | Fumarate [extracellular space] ⇌ Fumarate [periplasm] | several | - | - | -
Fumarate transport via proton symport (2 H), periplasmatic | Fumarate [periplasm] + 2 H+ [periplasm] → Fumarate [cytosol] + 2 H+ [cytosol] | several | - | - | -
Fumarate transport via diffusion, periplasmatic | Fumarate [cytosol] ⇌ Fumarate [periplasm] | several | - | - | -
fumarate irreversible transport via symport, periplasmatic | Fumarate [periplasm] + H+ [periplasm] → Fumarate [cytosol] + H+ [cytosol] | several | - | - | -
fluvstatin-glucuronide diffusion extracellular to periplasm | fluvstatin-glucuronide [extracellular space] ⇌ fluvstatin-glucuronide [periplasm] | several | - | - | -
Glucuronate transport in via proton symport fluvstatin-glucuronide, periplasmatic | fluvstatin-glucuronide [periplasm] + H+ [periplasm] → fluvstatin-glucuronide [cytosol] + H+ [cytosol] | several | - | - | -
des-isopropyl-dihydro-fluvastatin-tetranor-glucuronide diffusion extracellular to periplasm | des-isopropyl-dihydro-fluvastatin-tetranor-glucuronide [extracellular space] ⇌ des-isopropyl-dihydro-fluvastatin-tetranor-glucuronide [periplasm] | several | - | - | -
Glucuronate transport in via proton symport des-isopropyl-dihydro-fluvastatin-tetranor-glucuronide, periplasmatic | des-isopropyl-dihydro-fluvastatin-tetranor-glucuronide [periplasm] + H+ [periplasm] → des-isopropyl-dihydro-fluvastatin-tetranor-glucuronide [cytosol] + H+ [cytosol] | several | - | - | -
beta-glucuronidase reaction product export des-isopropyl-dihydro-fluvastatin-tetranor, periplasmatic | des-isopropyl-dihydro-fluvastatin-tetranor [cytosol] → des-isopropyl-dihydro-fluvastatin-tetranor [periplasm] | several | - | - | -
des-isopropyl-dihydro-fluvastatin-tetranor diffusion extracellular to periplasm | des-isopropyl-dihydro-fluvastatin-tetranor [extracellular space] ⇌ des-isopropyl-dihydro-fluvastatin-tetranor [periplasm] | several | - | - | -
beta-glucuronidase reaction product export fluvastatin, periplasmatic | fluvastatin [cytosol] → fluvastatin [periplasm] | several | - | - | -
fluvastatin diffusion extracellular to periplasm | fluvastatin [extracellular space] ⇌ fluvastatin [periplasm] | several | - | - | -
D-Glucose 6-phosphate diffusion extracellular to periplasm | D-Glucose 6-phosphate [extracellular space] ⇌ D-Glucose 6-phosphate [periplasm] | several | - | - | -
Glucose-6-phosphate transport via phosphate antiport, periplasmatic | D-Glucose 6-phosphate [periplasm] + 2 phosphate [cytosol] → D-Glucose 6-phosphate [cytosol] + 2 phosphate [periplasm] | several | - | - | -
D-Galactonate diffusion extracellular to periplasm | D-Galactonate [extracellular space] ⇌ D-Galactonate [periplasm] | several | - | - | -
D-galactonate transport via proton symport, reversible, periplasmatic | D-Galactonate [periplasm] + H+ [periplasm] ⇌ D-Galactonate [cytosol] + H+ [cytosol] | several | - | - | -
D-Galactarate diffusion extracellular to periplasm | D-Galactarate [extracellular space] ⇌ D-Galactarate [periplasm] | several | - | - | -
galactarate transport in via proton symport, periplasmatic | D-Galactarate [periplasm] + H+ [periplasm] ⇌ D-Galactarate [cytosol] + H+ [cytosol] | several | - | - | -
galactitol diffusion extracellular to periplasm | galactitol [extracellular space] ⇌ galactitol [periplasm] | several | - | - | -
Galactitol transport via PEP:Pyr PTS, periplasmatic | galactitol [periplasm] + Phosphoenolpyruvate [cytosol] → Galactitol 1-phosphate [cytosol] + Pyruvate [cytosol] | several | - | - | -
galacturonate transport in via proton symport, periplasmatic | D-Galacturonate [cytosol] + H+ [cytosol] ⇌ D-Galacturonate [periplasm] + H+ [periplasm] | several | - | - | -
D-Galacturonate diffusion extracellular to periplasm | D-Galacturonate [extracellular space] ⇌ D-Galacturonate [periplasm] | several | - | - | -
D-Galactose diffusion extracellular to periplasm | D-Galactose [extracellular space] ⇌ D-Galactose [periplasm] | several | - | - | -
D-galactose transport via ABC system, periplasmatic | ATP [cytosol] + D-Galactose [periplasm] + H2O [cytosol] → ADP [cytosol] + D-Galactose [cytosol] + H+ [cytosol] + phosphate [cytosol] | several | 3.6.3.17 | - | -
Galactose Transport (Uniport), periplasmatic | D-Galactose [periplasm] ⇌ D-Galactose [cytosol] | several | - | - | -
D-Galactose Transport via Proton Symport, periplasmatic | D-Galactose [periplasm] + 2 H+ [periplasm] → D-Galactose [cytosol] + 2 H+ [cytosol] | several | - | - | -
D-Glucosamine diffusion extracellular to periplasm | D-Glucosamine [extracellular space] ⇌ D-Glucosamine [periplasm] | several | - | - | -
D-glucosamine transport via PEP:Pyr PTS, periplasmatic | D-Glucosamine [periplasm] + Phosphoenolpyruvate [cytosol] → D-Glucosamine 6-phosphate [cytosol] + Pyruvate [cytosol] | several | - | - | -
gamma-butyrobetaine transport, periplasmatic | gamma-butyrobetaine [cytosol] → gamma-butyrobetaine [periplasm] | several | - | - | -
glucuronide-conjugate of 3-methoxy-acetaminophen diffusion extracellular to periplasm | glucuronide-conjugate of 3-methoxy-acetaminophen [extracellular space] ⇌ glucuronide-conjugate of 3-methoxy-acetaminophen [periplasm] | several | - | - | -
Glucuronate transport in via proton symport glucuronide-conjugate of 3-methoxy-acetaminophen, periplasmatic | glucuronide-conjugate of 3-methoxy-acetaminophen [periplasm] + H+ [periplasm] → glucuronide-conjugate of 3-methoxy-acetaminophen [cytosol] + H+ [cytosol] | several | - | - | -
D-gluconate diffusion extracellular to periplasm | D-gluconate [extracellular space] ⇌ D-gluconate [periplasm] | several | - | - | -
D-gluconate transport via proton symport, reversible, periplasmatic | D-gluconate [periplasm] + H+ [periplasm] ⇌ D-gluconate [cytosol] + H+ [cytosol] | several | - | - | -
D-glucarate(2-) diffusion extracellular to periplasm | D-glucarate(2-) [extracellular space] ⇌ D-glucarate(2-) [periplasm] | several | - | - | -
glucarate transport in via proton symport, periplasmatic | D-glucarate(2-) [periplasm] + H+ [periplasm] ⇌ D-glucarate(2-) [cytosol] + H+ [cytosol] | several | - | - | -
D-glucuronate diffusion extracellular to periplasm | D-glucuronate [extracellular space] ⇌ D-glucuronate [periplasm] | several | - | - | -
glucuronate transport in via proton symport, periplasmatic | D-glucuronate [periplasm] + H+ [periplasm] ⇌ D-glucuronate [cytosol] + H+ [cytosol] | several | - | - | -
D-glucose diffusion extracellular to periplasm | D-glucose [extracellular space] ⇌ D-glucose [periplasm] | several | - | - | -
D-glucose transport via ABC system, periplasmatic | ATP [cytosol] + D-glucose [periplasm] + H2O [cytosol] → ADP [cytosol] + D-glucose [cytosol] + H+ [cytosol] + phosphate [cytosol] | several | 3.6.3.17 | - | -
D-glucose transport via PEP:Pyr PTS, periplasmatic | D-glucose [periplasm] + Phosphoenolpyruvate [cytosol] → D-Glucose 6-phosphate [cytosol] + Pyruvate [cytosol] | several | - | - | -
L-glutamine diffusion extracellular to periplasm | L-glutamine [extracellular space] ⇌ L-glutamine [periplasm] | several | - | - | -
L-glutamine transport via ABC system, periplasmatic | ATP [cytosol] + L-glutamine [periplasm] + H2O [cytosol] → ADP [cytosol] + L-glutamine [cytosol] + H+ [cytosol] + phosphate [cytosol] | several | 3.6.3.21 | - | -
L-glutamine reversible transport via proton symport, periplasmatic | L-glutamine [periplasm] + H+ [periplasm] ⇌ L-glutamine [cytosol] + H+ [cytosol] | several | - | - | -
Galantamine Glucuronide diffusion extracellular to periplasm | Galantamine Glucuronide [extracellular space] ⇌ Galantamine Glucuronide [periplasm] | several | - | - | -
Glucuronate transport in via proton symport Galantamine Glucuronide, periplasmatic | Galantamine Glucuronide [periplasm] + H+ [periplasm] → Galantamine Glucuronide [cytosol] + H+ [cytosol] | several | - | - | -
beta-glucuronidase reaction product export Galantamine, periplasmatic | Galantamine [cytosol] → Galantamine [periplasm] | several | - | - | -
Galantamine diffusion extracellular to periplasm | Galantamine [extracellular space] ⇌ Galantamine [periplasm] | several | - | - | -
L-glutamate diffusion extracellular to periplasm | L-glutamate [extracellular space] ⇌ L-glutamate [periplasm] | several | - | - | -
L-glutamate transport via ABC system, periplasmatic | ATP [cytosol] + L-glutamate [periplasm] + H2O [cytosol] → ADP [cytosol] + L-glutamate [cytosol] + H+ [cytosol] + phosphate [cytosol] | several | 3.6.3.21 | - | -
L-glutamate transport in via proton symport, periplasmatic | L-glutamate [periplasm] + H+ [periplasm] → L-glutamate [cytosol] + H+ [cytosol] | several | - | - | -
Major Facilitator (Mfs) Tcdb:2.A.18.6.3, periplasmatic | L-glutamate [periplasm] + Sodium [periplasm] → L-glutamate [cytosol] + Sodium [cytosol] | several | - | - | -
Glycyl-L-asparagine diffusion extracellular to periplasm | Glycyl-L-asparagine [extracellular space] ⇌ Glycyl-L-asparagine [periplasm] | several | - | - | -
Glycyl-L-asparagine transport via ABC system, periplasmatic | ATP [cytosol] + Glycyl-L-asparagine [periplasm] + H2O [cytosol] → ADP [cytosol] + Glycyl-L-asparagine [cytosol] + H+ [cytosol] + phosphate [cytosol] | several | - | - | -

Subsystem: Transport, periplasmatic